Path2Models BMID000000142589: Styrene degradation
Organism: Streptococcus dysgalactiae subsp. equisimilis AC-2713
2 reactions and 1 gene.
The model assigns no subsystems; reactions are grouped by the KEGG pathway of their KEGG reaction, so a group may be only a fragment of its pathway. Arrows are two-way because the pipeline did not curate directions.

1. 2-phenylacetamide amidohydrolase, EC 3.5.1.4
   H(+) + H2O + 2-phenylacetamide ⇌ H(+) + NH4(+) + phenylacetate  (intracellular)
   Genes: SDSE_1154

2. R05551, EC 3.5.1.4, 3.5.1.49
   H2O + acrylamide ⇌ acrylate + NH4(+)  (intracellular)
   Genes: SDSE_1154